Organism: Rattus norvegicus
Category: Metabolic

## Summary
A triglyceride (TG, triacylglycerol, TAG, or triacylglyceride) is an ester derived from glycerol and three fatty acids. Triglycerides are the main constituents of body fat in humans and other animals, as well as vegetable fat. They are also present in the blood to enable the bidirectional transference of adipose fat and blood glucose from the liver, and are a major component of human skin oils (Wikipedia). De novo biosynthesis of triglycerides is also known as the phosphatidic acid pathway, and it is mainly associated with the liver and adipose tissue. All membrane-localized enzymes are coloured dark green in the image. First, dihydroxyacetone phosphate (or glycerone phosphate) from glycolysis is used by the cytosolic enzyme glycerol-3-phosphate dehydrogenase [NAD(+)] to synthesize sn-glycerol 3-phosphate. Second, the mitochondrial outer membrane enzyme glycerol-3-phosphate acyltransferase esterifies an acyl-group to the sn-1 position of sn-glycerol 3-phosphate to form 1-acyl-sn-glycerol 3-phosphate (lysophosphatidic acid or LPA). The next three steps are localized to the endoplasmic reticulum membrane. The enzyme 1-acyl-sn-glycerol-3-phosphate acyltransferase converts LPA into phosphatidic acid (1,2-diacyl-sn-glycerol 3-phosphate) by esterifying an acyl-group to the sn-2 position of the glycerol backbone. Next, magnesium-dependent phosphatidate phosphatase catalyzes the conversion of phosphatidic acid into diacylglycerol. Last, the enzyme diacylglycerol O-acyltransferase synthesizes triacylglycerol from diacylglycerol and a fatty acyl-CoA.

## Proteins
Glycerol-3-phosphate dehydrogenase [NAD(+)] (Gpd1l, D3ZAP9); Glycerol-3-phosphate acyltransferase 2, mitochondrial (Gpat2, D3ZI76); 1-acylglycerol-3-phosphate O-acyltransferase 1; Lipin 2; Diacylglycerol O-acyltransferase 1 (Dgat1, Q9ERM3)

## Metabolites
Coenzyme A; DG(22:2(13Z,16Z)/22:5(4Z,7Z,10Z,13Z,16Z)/0:0); Dihydroxyacetone phosphate; Docosadienoyl-CoA; Glycerol 3-phosphate; Hydrogen Ion; LPA(22:2(13Z,16Z)/0:0); NAD; NADH; Osbondoyl-CoA; PA(22:2(13Z,16Z)/22:5(4Z,7Z,10Z,13Z,16Z)); Phosphate; TG(22:2(13Z,16Z)/22:5(4Z,7Z,10Z,13Z,16Z)/24:0); Tetracosanoyl-CoA; Water

## Reactions and transport
1. NADH + Dihydroxyacetone phosphate + Hydrogen Ion => NAD + Glycerol 3-phosphate; catalysed by Glycerol-3-phosphate dehydrogenase [NAD(+)], cytoplasmic (Gpd1l)
2. Docosadienoyl-CoA + Glycerol 3-phosphate => Coenzyme A + LPA(22:2(13Z,16Z)/0:0); catalysed by Glycerol-3-phosphate acyltransferase 2, mitochondrial (Gpat2)
3. Transport: LPA(22:2(13Z,16Z)/0:0) [Mitochondrial Outer Membrane] => LPA(22:2(13Z,16Z)/0:0) [Endoplasmic Reticulum Membrane]
4. Osbondoyl-CoA + LPA(22:2(13Z,16Z)/0:0) => Coenzyme A + PA(22:2(13Z,16Z)/22:5(4Z,7Z,10Z,13Z,16Z)); catalysed by 1-acylglycerol-3-phosphate O-acyltransferase 1
5. Water + PA(22:2(13Z,16Z)/22:5(4Z,7Z,10Z,13Z,16Z)) => DG(22:2(13Z,16Z)/22:5(4Z,7Z,10Z,13Z,16Z)/0:0) + Phosphate; catalysed by Lipin 2
6. Tetracosanoyl-CoA + DG(22:2(13Z,16Z)/22:5(4Z,7Z,10Z,13Z,16Z)/0:0) => Coenzyme A + TG(22:2(13Z,16Z)/22:5(4Z,7Z,10Z,13Z,16Z)/24:0); catalysed by Diacylglycerol O-acyltransferase (Dgat1)

## Linked pathways
Glycolysis via Dihydroxyacetone phosphate

Pathway: De Novo Triacylglycerol Biosynthesis TG(22:2(13Z,16Z)/22:5(4Z,7Z,10Z,13Z,16Z)/24:0) (SMP0092357, PW093378)